Phosphonate and phosphinate metabolism in Lactiplantibacillus plantarum
Subsystem of Lactobacillus plantarum strain CIF17A2 (Tjmoutinho/Lactobacillus), a genome-scale metabolic model of Lactiplantibacillus plantarum. It holds 3 reactions and 3 genes.
The model file names no subsystems; reactions are grouped by the subsystem or pathway that their identifiers have in BiGG, VMH, KEGG or MetaCyc, so a group may be only a fragment of its pathway.

1. CTP:ethanolamine-phosphate cytidylyltransferase (rxn02961_c), EC 2.7.7.14
   CTP + Ciliatine ⇌ PPi + H+ + CMPciliatine  (cytosol)
   Genes: 1590_._341_._peg_._860

2. (2-Aminoethyl)phosphonate:pyruvate aminotransferase (rxn02900_c), EC 2.6.1.37
   Pyruvate + Ciliatine ⇌ L-Alanine + Phosphonoacetaldehyde  (cytosol)
   Genes: 1590_._341_._peg_._1125

3. 2-Phosphonoacetaldehyde phosphonohydrolase (rxn00537_c), EC 3.11.1.1
   H2O + Phosphonoacetaldehyde → Phosphate + H+ + Acetaldehyde  (cytosol)
   Genes: 1590_._341_._peg_._1124